Organism: Homo sapiens
Category: Metabolic

Description
A triglyceride (TG, triacylglycerol, TAG, or triacylglyceride) is an ester derived from glycerol and three fatty acids. Triglycerides are the main constituents of body fat in humans and other animals, as well as vegetable fat. They are also present in the blood to enable the bidirectional transference of adipose fat and blood glucose from the liver, and are a major component of human skin oils. (Wikipedia) De novo biosynthesis of triglycerides is also known as the phosphatidic acid pathway, and it is mainly associated with the liver and adipose tissue. All membrane-localized enzymes are coloured dark green in the image. First, dihydroxyacetone phosphate (or glycerone phosphate) from glycolysis is used by the cytosolic enzyme glycerol-3-phosphate dehydrogenase [NAD(+)] to synthesize sn-glycerol 3-phosphate. Second, the mitochondrial outer membrane enzyme glycerol-3-phosphate acyltransferase esterifies an acyl-group to the sn-1 position of sn-glycerol 3-phosphate to form 1-acyl-sn-glycerol 3-phosphate (lysophosphatidic acid or LPA). The next three steps are localized to the endoplasmic reticulum membrane. The enzyme 1-acyl-sn-glycerol-3-phosphate acyltransferase converts LPA into phosphatidic acid (1,2-diacyl-sn-glycerol 3-phosphate) by esterifying an acyl-group to the sn-2 position of the glycerol backbone. Next, magnesium-dependent phosphatidate phosphatase catalyzes the conversion of phosphatidic acid into diacylglycerol. Last, the enzyme diacylglycerol O-acyltransferase synthesizes triacylglycerol from diacylglycerol and a fatty acyl-CoA.

Proteins
1-acyl-sn-glycerol-3-phosphate acyltransferase alpha (AGPAT1, Q99943); Diacylglycerol O-acyltransferase 1 (DGAT1, O75907); Glycerol-3-phosphate acyltransferase 1, mitochondrial (GPAM, Q9HCL2); Glycerol-3-phosphate dehydrogenase [NAD(+)], cytoplasmic (GPD1, P21695); Phosphatidate phosphatase LPIN1 (LPIN1, Q14693)

Metabolites
Coenzyme A; DG(16:0/18:3(6Z,9Z,12Z)/0:0); Dihydroxyacetone phosphate; Glycerol 3-phosphate; Hydrogen Ion; LPA(16:0/0:0); NAD; NADH; PA(16:0/18:3(6Z,9Z,12Z)); Palmityl-CoA; Phosphate; Stearoyl-CoA; TG(16:0/18:3(6Z,9Z,12Z)/18:0); Water; gamma-Linolenoyl-CoA

Reactions and transport
1. NADH + Dihydroxyacetone phosphate + Hydrogen Ion => NAD + Glycerol 3-phosphate; catalyst: Glycerol-3-phosphate dehydrogenase [NAD(+)], cytoplasmic (GPD1)
2. Palmityl-CoA + Glycerol 3-phosphate => Coenzyme A + LPA(16:0/0:0); catalyst: Glycerol-3-phosphate acyltransferase 1, mitochondrial (GPAM)
3. LPA(16:0/0:0) + gamma-Linolenoyl-CoA => Coenzyme A + PA(16:0/18:3(6Z,9Z,12Z)); catalyst: 1-acyl-sn-glycerol-3-phosphate acyltransferase alpha (AGPAT1)
4. PA(16:0/18:3(6Z,9Z,12Z)) + Water => DG(16:0/18:3(6Z,9Z,12Z)/0:0) + Phosphate; catalyst: Phosphatidate phosphatase LPIN1 (LPIN1)
5. Stearoyl-CoA + DG(16:0/18:3(6Z,9Z,12Z)/0:0) => TG(16:0/18:3(6Z,9Z,12Z)/18:0) + Coenzyme A; catalyst: Diacylglycerol O-acyltransferase 1 (DGAT1)

Linked pathways
Glycolysis via Dihydroxyacetone phosphate

References
PMID 18238778, PMID 21873652, PMID 16214399, PMID 8944226, PMID 24549054, PMID 7772607, PMID 14702039, PMID 17974005

Pathway: De Novo Triacylglycerol Biosynthesis TG(16:0/18:3(6Z,9Z,12Z)/18:0) (SMP0017972, PW018847)